Lysine degradation in Desulfitobacterium hafniense DCB-2
Subsystem of KBase model GCF_000021925.1, a genome-scale metabolic model of Desulfitobacterium hafniense DCB-2. It holds 5 reactions and 10 genes.
The model file names no subsystems; reactions are grouped by the subsystem or pathway that their identifiers have in BiGG, VMH, KEGG or MetaCyc, so a group may be only a fragment of its pathway.

1. L-lysine carboxy-lyase (cadaverine-forming) (rxn00322_c0), EC 4.1.1.18
   L-Lysine + H+ → CO2 + Cadaverine  (cytosol)
   Genes: DHAF_RS00980

2. 6-Amino-2-oxohexanoate cyclation (rxn02916_c0)
   2-Oxo-6-aminocaproate → H2O + H+ + delta1-Piperideine-2-carboxylate  (cytosol)

3. L-Lysine 2,3-aminomutase (rxn00321_c0), EC 5.4.3.2
   L-Lysine ⇌ L-beta-Lysine  (cytosol)
   Genes: DHAF_RS06700

4. Butanoyl-CoA:(acceptor) 2,3-oxidoreductase (rxn00868_c0), EC 1.3.1.44, 1.3.8.1
   NADH + H+ + Crotonyl-CoA → NAD + Butyryl-CoA  (cytosol)
   Genes: DHAF_RS01630 and DHAF_RS22620 and DHAF_RS13520 and DHAF_RS14315 and DHAF_RS14305 and DHAF_RS17255 and DHAF_RS18225

5. 5-Aminopentanamide amidohydrolase (rxn01630_c0), EC 3.5.1.30
   H2O + 5-Aminopentanamide → NH3 + 5-Aminopentanoate  (cytosol)
   Genes: DHAF_RS01410